# Tryptophan metabolism - Alteromonas sp. OM2203
KEGG pathway altz00380
Organism: Alteromonas sp. OM2203 (Prokaryotes > Bacteria > other Gammaproteobacteria > Alteromonas)
The steps and any description are KEGG's general ones. This genome's genes are matched to them by orthology.
Only part of this genome's gene assignments is listed here.
Class: Metabolism > Amino acid metabolism

[Reactions]
- 3-Hydroxy-L-kynurenine => 3-Hydroxyanthranilate. 3-Hydroxy-L-kynurenine + H2O <=> 3-Hydroxyanthranilate + L-Alanine (R02668, EC 3.7.1.3). Catalysed by kynureninase: kynU (ACM0P2_08385).
- 3-Hydroxyanthranilate => Cinnavalininate. 2 3-Hydroxyanthranilate + 4 Oxygen <=> Cinnavalininate + 2 Superoxide + 2 Hydrogen peroxide + 2 H+ (R02670, EC 1.11.1.21, 1.11.1.6). Catalysed by catalase: ACM0P2_12240; catalase-peroxidase: katG (ACM0P2_16085).
- L-Formylkynurenine => Formylanthranilate. L-Formylkynurenine + H2O <=> Formylanthranilate + L-Alanine (R03936, EC 3.7.1.3). Catalysed by kynureninase: kynU.
- L-Kynurenine => Anthranilate. L-Kynurenine + H2O <=> Anthranilate + L-Alanine (R00987, EC 3.7.1.3). Catalysed by kynureninase: kynU.
- 2-Oxoadipate => Glutaryl-CoA. 2-Oxoadipate + CoA + NAD+ <=> Glutaryl-CoA + CO2 + NADH + H+ (R01933, EC 1.2.1.-). Catalysed by dihydrolipoyl dehydrogenase: lpdA (ACM0P2_14720); 2-oxoglutarate dehydrogenase E2 component (dihydrolipoamide succinyltransferase): odhB (ACM0P2_10060).
- Crotonoyl-CoA => (S)-3-Hydroxybutanoyl-CoA. (S)-3-Hydroxybutanoyl-CoA <=> Crotonoyl-CoA + H2O (R03026, EC 4.2.1.17). Catalysed by 3-hydroxyacyl-CoA dehydrogenase / enoyl-CoA hydratase / 3-hydroxybutyryl-CoA epimerase: fadJ (ACM0P2_06480); 3-hydroxyacyl-CoA dehydrogenase / enoyl-CoA hydratase / 3-hydroxybutyryl-CoA epimerase / enoyl-CoA isomerase: fadB (ACM0P2_02580).
- (S)-3-Hydroxybutanoyl-CoA => Acetoacetyl-CoA. (S)-3-Hydroxybutanoyl-CoA + NAD+ <=> Acetoacetyl-CoA + NADH + H+ (R01975, EC 1.1.1.35). Catalysed by 3-hydroxyacyl-CoA dehydrogenase / enoyl-CoA hydratase / 3-hydroxybutyryl-CoA epimerase: fadJ; 3-hydroxyacyl-CoA dehydrogenase / enoyl-CoA hydratase / 3-hydroxybutyryl-CoA epimerase / enoyl-CoA isomerase: fadB.
